Pseudomonas putida KT2440 (brsynth/rptools): metacyc:pyridoxal 5'-phosphate biosynthesis I
Organism: Pseudomonas putida KT2440
5 reactions and 5 genes.

1. R1D0E6BA2, EC 2.2.1.7
   H(+) + pyruvate + D-glyceraldehyde 3-phosphate => CO2 + 1-deoxy-D-xylulose 5-phosphate  (cytoplasm)
   Genes: DXS_PSEPK
   Rhea 12605, 12606; KEGG R05636; MetaNetX MNXR97831

2. R9A4262A, EC 1.4.3.5
   O2 + pyridoxine 5'-phosphate(2-) => pyridoxal 5'-phosphate + H2O2  (cytoplasm)
   Genes: PDXH_PSEPK
   Rhea 15149, 15150; KEGG R00278; MetaNetX MNXR102438

3. RE9474F1A, EC 1.2.1.72
   2 H(+) + NADH + 4-phospho-D-erythronate <=> H2O + D-erythrose 4-phosphate + NAD(+)  (cytoplasm)
   Genes: Q88D63_PSEPK
   Rhea 12056, 12057; KEGG R01825; MetaNetX MNXR97842

4. RCB88A99D, EC 1.1.1.290
   4-phospho-D-erythronate + NAD(+) <=> H(+) + NADH + (R)-3-hydroxy-2-oxo-4-phosphonooxybutanoate  (cytoplasm)
   Genes: PDXB_PSEPK
   Rhea 18829, 18830; KEGG R04210; MetaNetX MNXR102495

5. RB62274B5, EC 2.6.1.52
   (R)-3-hydroxy-2-oxo-4-phosphonooxybutanoate + L-glutamate <=> 2-oxoglutarate + 4-(phosphonooxy)-L-threonine  (cytoplasm)
   Genes: SERC_PSEPK
   Rhea 16573, 16574; KEGG R05085; MetaNetX MNXR102169